One subsystem of S42_minglc_871_04-11-2021 (andreas-wagner-uzh/community-assembly-2022), a genome-scale metabolic model of an organism or community that the file does not name: 3 reactions.
The model file names no subsystems; reactions are grouped by the subsystem or pathway that their identifiers have in BiGG, VMH, KEGG or MetaCyc, so a group may be only a fragment of its pathway.

1. flavonoid,NADPH:oxygen oxidoreductase (3'-hydroxylating)
   NADPH + O2 + H+ + Naringenin -> H2O + NADP + Eriodictyol  (cytosol)

2. malonyl-CoA:caffeoyl-CoA malonyltransferase (cyclizing)
   3 Malonyl-CoA + Caffeoyl-CoA -> 4 CoA + 3 CO2 + Eriodictyol chalcone  (cytosol)

3. 5-deoxyleucocyanidin:NADP+ 4-oxidoreductase
   NADPH + H+ + Fustin -> NADP + Fisetinin-3,4-diol  (cytosol)

Subsystem: Flavonoid biosynthesis